Glycine, serine, alanine, and threonine metabolism in Edwardsiella tarda DT
Subsystem of AGORA2 Edwardsiella tarda DT, a genome-scale metabolic model of Edwardsiella tarda DT, version 2.01. It holds 26 reactions and 49 genes.

1. O3-Acetyl-L-serine acetate-lyase (adding 3,4-dihydroxypyridin-1-yl)
   3,4-Dihydroxypyridine + O-Acetyl-L-serine <=> 3-(3,4-Dihydroxypyridin-1-yl)-L-alanine + Acetate + 2 H+  (cytosol)
   Genes: WP_035606416.1 or ETDT_RS13505

2. O3-acetyl-L-serine:pyrazole 1-(2-amino-2-carboxyethyl)transferase
   O-Acetyl-L-serine + Pyrazole <=> Acetate + beta-Pyrazol-1-ylalanine + H+  (cytosol)
   Genes: WP_035602708.1

3. aspartate kinase, irreversible
   L-aspartate + ATP => 4-Phospho-L-aspartate + ADP  (cytosol)
   Genes: (ETDT_RS03945 or ETDT_RS07650 or ETDT_RS01175) or (WP_035603083.1 or ETDT_RS04680)

4. aspartate-semialdehyde dehydrogenase, EC 1.2.1.11
   L-Aspartate 4-semialdehyde + NADP+ + phosphate <=> 4-Phospho-L-aspartate + H+ + NADPH  (cytosol)
   Genes: (WP_035602964.1 or ETDT_RS04275 or WP_035607608.1) or (ETDT_RS04275 or WP_035607608.1 or WP_035602964.1)

5. Choline sulfate sulfohydrolase, EC 3.1.6.6
   Choline sulfate + H2O => Choline + H+ + sulfate  (cytosol)
   Genes: ETDT_RS07105 or ETDT_RS07320

6. choline dehydrogenase, EC 1.1.1.-, 1.1.1.1
   Choline + NAD+ => betaine aldehyde + H+ + NADH  (cytosol)
   Genes: ETDT_RS09685 or ETDT_RS11420 or WP_035605578.1 or WP_035602874.1

7. glycerate dehydrogenase, EC 1.1.1.29
   H+ + 3-hydroxypyruvate + NADH <=> D-glycerate + NAD+  (cytosol)
   Genes: ETDT_RS10165 or ETDT_RS10165 or ETDT_RS10165

8. Glycerate dehydrogenase (NADP), EC 1.1.1.79, 1.1.1.81
   H+ + 3-hydroxypyruvate + NADPH <=> D-glycerate + NADP+  (cytosol)
   Genes: ETDT_RS10165 or ETDT_RS10165

9. homoserine dehydrogenase (NADH), EC 1.1.1.3
   L-homoserine + NAD+ <=> L-Aspartate 4-semialdehyde + H+ + NADH  (cytosol)
   Genes: (ETDT_RS01175 or ETDT_RS03945) or (ETDT_RS03945 or ETDT_RS01175)

10. homoserine dehydrogenase (NADPH), EC 1.1.1.3
   L-homoserine + NADP+ <=> L-Aspartate 4-semialdehyde + H+ + NADPH  (cytosol)
   Genes: (ETDT_RS03945 or ETDT_RS01175) or (ETDT_RS03945 or ETDT_RS01175)

11. homoserine kinase, EC 2.7.1.39
   ATP + L-homoserine => ADP + H+ + O-phosphonato-L-homoserine(2-)  (cytosol)
   Genes: ETDT_RS01180 or thrB

12. Threonine Synthase, EC 4.2.3.1
   H2O + O-phosphonato-L-homoserine(2-) => phosphate + L-threonine  (cytosol)
   Genes: ETDT_RS01185 or WP_035601972.1

13. Threonine aldolase
   L-threonine => Acetaldehyde + Glycine  (cytosol)
   Genes: ETDT_RS02610 or WP_035602498.1

14. glycine-cleavage complex, EC 1.4.4.2
   Glycine + H+ + Lipoylprotein => S-Aminomethyldihydrolipoylprotein + CO2  (cytosol)
   Genes: ETDT_RS07205

15. glycine cleavage complex, EC 2.1.2.10
   S-Aminomethyldihydrolipoylprotein + 5,6,7,8-Tetrahydrofolate => Dihydrolipolprotein + 5,10-Methylenetetrahydrofolate + Ammonium  (cytosol)
   Genes: (ETDT_RS07200 and ETDT_RS07195) or (ETDT_RS13880 or WP_035606612.1)

16. glycine-cleavage complex, EC 1.8.1.4
   Dihydrolipolprotein + NAD+ => H+ + Lipoylprotein + NADH  (cytosol)
   Genes: ETDT_RS04665 or (ETDT_RS07205 and ETDT_RS07200) or unknown genes and ETDT_RS07200) or WP_035607598.1

17. Glycine Hydroxymethyltransferase, Reversible, EC 2.1.2.1
   L-serine + 5,6,7,8-Tetrahydrofolate <=> Glycine + H2O + 5,10-Methylenetetrahydrofolate  (cytosol)
   Genes: (ETDT_RS10975 or glyA) or ETDT_RS10435

18. glycine C-acetyltransferase irreversible
   Acetyl-CoA + Glycine => L-2-amino-3-oxobutanoic acid + CoA  (cytosol)
   Genes: ETDT_RS17220

19. L-threonine dehydrogenase, EC 1.1.1.103
   NAD+ + L-threonine => L-2-amino-3-oxobutanoic acid + H+ + NADH  (cytosol)
   Genes: (WP_035607910.1 or ETDT_RS17215) or (WP_035607910.1 or ETDT_RS17215)

20. L-Threonine Deaminase, EC 4.3.1.19
   L-threonine => 2-Oxobutanoate + Ammonium  (cytosol)
   Genes: ETDT_RS11195 or ETDT_RS17180

21. O-carbamoyl-L-serine ammonia-lyase (decarboxylating; pyruvate-forming)
   H2O + H+ + O-Carbamoyl-L-serine <=> CO2 + 2 Ammonium + Pyruvate  (cytosol)
   Genes: WP_035606822.1 or K8O98_RS12840

22. 3-Phospho-D-glycerateNAD+ 2-oxidoreductase, EC 1.1.1.95
   3-Phospho-D-glycerate + NAD+ <=> 3-phosphonatooxypyruvate(3-) + H+ + NADH  (cytosol)
   Genes: WP_035603979.1 or ETDT_RS07160

23. Phosphoserine Transaminase, EC 2.6.1.52
   3-phosphonatooxypyruvate(3-) + L-glutamate => 2-Oxoglutarate + O-Phospho-L-serine  (cytosol)
   Genes: ETDT_RS02840

24. Phosphoserine Phosphatase (L-Serine), EC 3.1.3.3
   H2O + O-Phospho-L-serine => phosphate + L-serine  (cytosol)
   Genes: ETDT_RS09000 or WP_035604703.1

25. L-Serine hydro-lyase (adding homocysteine)
   Hydrogen sulfide + L-serine => L-cysteine + H2O  (cytosol)
   Genes: ETDT_RS12960

26. d_Serine deaminase, EC 4.3.1.18
   D-serine => Ammonium + Pyruvate  (cytosol)
   Genes: ETDT_RS05000 or WP_035603199.1

Genes: WP_035606416.1, ETDT_RS13505, WP_035602708.1, WP_035602964.1, ETDT_RS04275, WP_035607608.1, ETDT_RS03945, ETDT_RS07650, ETDT_RS01175, WP_035603083.1, ETDT_RS04680, ETDT_RS09685, ETDT_RS11420, WP_035605578.1, WP_035602874.1, ETDT_RS07105, ETDT_RS07320, ETDT_RS12960, ETDT_RS07205, ETDT_RS07200, ETDT_RS07195, ETDT_RS13880, WP_035606612.1, ETDT_RS04665, WP_035607598.1, ETDT_RS10975, glyA, ETDT_RS10435, ETDT_RS17220, ETDT_RS10165, ETDT_RS01180, thrB, WP_035606822.1, K8O98_RS12840, WP_035603979.1, ETDT_RS07160, ETDT_RS02840, ETDT_RS09000, WP_035604703.1, ETDT_RS05000, WP_035603199.1, ETDT_RS02610, WP_035602498.1, WP_035607910.1, ETDT_RS17215, ETDT_RS11195, ETDT_RS17180, ETDT_RS01185, WP_035601972.1